Alkane metabolism in Yarrowia lipolytica
Subsystem of Genome-scale model of Yarrowia lipolytica W29 (yhong075-sketch/iyali26_gem), a genome-scale metabolic model of Yarrowia lipolytica. It holds 12 reactions and 17 genes.

reaction | equation | compartment | EC | gene rule | PMID
R1863: alkane oxidase (C10) | H+_p+1 + NADPH + oxygen + decane ⇌ H2O + NADP(+)_C21H28N7O17P3 + decanol | cytoplasm | - | COBRAProtein940 or YALI1_B18311g | -
R1864: long-chain alcohol dehydrogenase (C10) | H2O + 2 NAD + decanol ⇌ 2 H+_p+1 + 2 NADH + decanal | cytoplasm | 1.1.1.92, 1.1.1.1, 1.1.1.284 | YALI1_F13170g or YALI1_D33961g or COBRAProtein942 or YALI1_A16292g or YALI1_E19014g or YALI1_D02444g or COBRAProtein119 or COBRAProtein122 | -
R1865: alkane oxidase (C12) | H+_p+1 + NADPH + oxygen + dodecane ⇌ H2O + NADP(+)_C21H28N7O17P3 + dodecanol | cytoplasm | - | YALI1_B02833g or YALI1_B18311g | -
R1866: long-chain alcohol dehydrogenase (C12) | H2O + 2 NAD + dodecanol ⇌ 2 H+_p+1 + 2 NADH + dodecanal | cytoplasm | 1.1.1.92, 1.1.1.1, 1.1.1.284 | YALI1_F13170g or YALI1_D33961g or COBRAProtein942 or YALI1_A16292g or YALI1_E19014g or YALI1_D02444g or COBRAProtein119 or COBRAProtein122 | -
R1867: alkane oxidase (C16) | H+_p+1 + NADPH + oxygen + hexadecane ⇌ H2O + NADP(+)_C21H28N7O17P3 + hexadecanol | cytoplasm | - | YALI1_B02833g or YALI1_B18311g or YALI1_F02132g | -
R1868: long-chain alcohol dehydrogenase (C16) | NAD + hexadecanol ⇌ H+_p+1 + NADH + hexadecanal | cytoplasm | 1.1.1.92, 1.1.1.1, 1.1.1.284 | YALI1_F13170g or YALI1_D33961g or COBRAProtein942 or YALI1_A16292g or YALI1_E19014g or YALI1_D02444g or COBRAProtein119 or COBRAProtein122 | -
R1887: long-chain aldehyde dehydrogenase (C16) | H2O + NADP(+)_C21H28N7O17P3 + hexadecanal → H+_p+1 + NADPH + palmitate | cytoplasm | 1.2.1.48, 1.1.1.1, 1.1.1.284 | (YALI1_B02194g and YALI1_E18480g and COBRAProtein947 and YALI1_F31215g) or YALI1_F13170g or YALI1_D33961g or COBRAProtein942 or YALI1_A16292g or YALI1_E19014g or YALI1_D02444g or COBRAProtein119 or COBRAProtein122 | -
R1884: long-chain alcohol oxidase (C16) | oxygen + hexadecanol → hydrogen peroxide + hexadecanal | cytoplasm | 1.1.3.20, 1.1.3.13 | YALI1_B18572g | -
R1886: long-chain aldehyde dehydrogenase (C12) | H2O + NAD + dodecanal → NADH + laurate | cytoplasm | 1.2.1.48, 1.1.1.1, 1.1.1.284 | (YALI1_B02194g and YALI1_E18480g and COBRAProtein947 and YALI1_F31215g) or YALI1_F13170g or YALI1_D33961g or COBRAProtein942 or YALI1_A16292g or YALI1_E19014g or YALI1_D02444g or COBRAProtein119 or COBRAProtein122 | -
R1883: long-chain alcohol oxidase (C12) | oxygen + dodecanol → hydrogen peroxide + dodecanal | cytoplasm | 1.1.3.20, 1.1.3.13 | YALI1_B18572g | -
R1885: long-chain aldehyde dehydrogenase (C10) | H2O + NAD + decanal → NADH + decanoate | cytoplasm | 1.2.1.48, 1.1.1.1, 1.1.1.284 | (YALI1_B02194g and YALI1_E18480g and COBRAProtein947 and YALI1_F31215g) or YALI1_F13170g or YALI1_D33961g or COBRAProtein942 or YALI1_A16292g or YALI1_E19014g or YALI1_D02444g or COBRAProtein119 or COBRAProtein122 | -
R1882: long-chain alcohol oxidase (C10) | oxygen + decanol → hydrogen peroxide + decanal | cytoplasm | 1.1.3.20, 1.1.3.13 | YALI1_B18572g | -